One subsystem of Pantoea.dispersa_9_model (LanCong07/maize), a genome-scale metabolic model of Pantoea dispersa: 7 reactions and 1 gene.
The model file names no subsystems; reactions are grouped by the subsystem or pathway that their identifiers have in BiGG, VMH, KEGG or MetaCyc, so a group may be only a fragment of its pathway.

1. 2-dehydro-3-deoxy-phosphogluconate aldolase, EC 4.1.2.14, 4.1.2.55
   2-Dehydro-3-deoxy-D-gluconate 6-phosphate -> Glyceraldehyde 3-phosphate + Pyruvate  (cytosol)
   Rhea 17089, 17090; KEGG R05605; MetaNetX MNXR97897

2. Transaldolase, EC 2.2.1.2
   Glyceraldehyde 3-phosphate + Sedoheptulose 7-phosphate <-> D-Erythrose 4-phosphate + D-Fructose 6-phosphate  (cytosol)
   Rhea 17053, 17054; KEGG R01827; MetaNetX MNXR104715

3. Sedoheptulose 1,7-bisphosphate D-glyceraldehyde-3-phosphate-lyase, EC 4.1.2.13
   Sedoheptulose 1,7-bisphosphate <-> Dihydroxyacetone phosphate + D-Erythrose 4-phosphate  (cytosol)
   Rhea 30167, 30168; KEGG R01829; MetaNetX MNXR99461

4. Transketolase, EC 2.2.1.1
   D-Erythrose 4-phosphate + D-Xylulose 5-phosphate <-> D-Fructose 6-phosphate + Glyceraldehyde 3-phosphate  (cytosol)
   Rhea 27626, 27627; KEGG R01830; MetaNetX MNXR104869

5. Transketolase, EC 2.2.1.1
   Alpha-D-Ribose 5-phosphate + D-Xylulose 5-phosphate <-> Glyceraldehyde 3-phosphate + Sedoheptulose 7-phosphate  (cytosol)
   MetaNetX MNXR104868

6. Phosphofructokinase (s7p), EC 2.7.1.11
   ATP + Sedoheptulose 7-phosphate -> ADP + H+ + Sedoheptulose 1,7-bisphosphate  (cytosol)
   Genes: bin2_fa_50
   Rhea 31443, 31444; KEGG R01843; MetaNetX MNXR102510

7. Ribose-5-phosphate isomerase, EC 5.3.1.6
   Alpha-D-Ribose 5-phosphate <-> D-Ribulose 5-phosphate  (cytosol)
   MetaNetX MNXR104084

Subsystem: Pentose phosphate pathway